A KEGG organism pathway
Organism: Pedobacter sp. FW305-3-2-15-E-R2A2 (Prokaryotes > Bacteria > Bacteroidota > Pedobacter)
Derived from the reference map by orthology, which does not show that the pathway is active here.
Only part of this genome's gene assignments is listed here.

Genes
- polA (AAFF35_29740): DNA polymerase I [K02335; EC 2.7.7.7]
- ung (AAFF35_20605): uracil-DNA glycosylase [K03648; EC 3.2.2.27]
- recJ (AAFF35_01140): single-stranded-DNA-specific exonuclease [K07462; EC 3.1.-.-]
- nth (AAFF35_01770): endonuclease III [K10773; EC 3.2.2.-, 4.2.99.18]

Name of this pathway: Base excision repair - Pedobacter sp. FW305-3-2-15-E-R2A2
KEGG pathway pedf03410
Class: Genetic Information Processing > Replication and repair

Base excision repair (BER) is the predominant DNA damage repair pathway for the processing of small base lesions, derived from oxidation and alkylation damages. BER is normally defined as DNA repair initiated by lesion-specific DNA glycosylases and completed by either of the two sub-pathways: short-patch BER where only one nucleotide is replaced and long-patch BER where 2-13 nucleotides are replaced. Each sub-pathway of BER relies on the formation of protein complexes that assemble at the site of the DNA lesion and facilitate repair in a coordinated fashion. This process of complex formation appears to provide an increase in specificity and efficiency to the BER pathway, thereby facilitating the maintenance of genome integrity by preventing the accumulation of highly toxic repair intermediates.
